Valine, leucine, and isoleucine metabolism in Bacteroides ovatus ATCC 8483
Subsystem of AGORA 1.03 Bacteroides ovatus ATCC 8483, a genome-scale metabolic model of Bacteroides ovatus ATCC 8483. It holds 27 reactions and 14 genes.

1. dihydroxy-acid dehydratase (2,3-dihydroxy-3-methylbutanoate) (DHAD1), EC 4.2.1.9
   (R)-2,3-Dihydroxy-3-methylbutanoate -> 3-methyl-2-oxobutanoate + Water  (cytosol)
   Genes: 411476.11.peg.2779

2. 3-methyl-2-oxobutanoate synthase (3MOBS)
   3-Carboxy-3-hydroxy-4-methylpentanoate + Coenzyme A + proton <-> 3-methyl-2-oxobutanoate + Acetyl-CoA + Water  (cytosol)
   Genes: 411476.11.peg.3928

3. Valine Transaminase (VALTA), EC 2.6.1.42, 2.6.1.6
   2-Oxoglutarate + L-valine <-> 3-methyl-2-oxobutanoate + L-glutamate(1-)  (cytosol)
   Genes: 411476.11.peg.1378 or 411476.11.peg.3123

4. Isoleucine Transaminase (ILETA), EC 2.6.1.42
   2-Oxoglutarate + L-isoleucine <-> 3-methyl-2-oxopentanoate + L-glutamate(1-)  (cytosol)
   Genes: 411476.11.peg.1378 or 411476.11.peg.3123

5. Leucine Transaminase (LEUTA), EC 2.6.1.42, 2.6.1.6, 2.6.1.67
   2-Oxoglutarate + L-leucine <-> 4-methyl-2-oxopentanoate + L-glutamate(1-)  (cytosol)
   Genes: 411476.11.peg.1378 or 411476.11.peg.3123

6. citramalate synthase (CITRAMALS)
   Acetyl-CoA + Water + pyruvate -> (R)-2-Methylmalate + Coenzyme A + proton  (cytosol)
   Genes: 411476.11.peg.3925

7. (R)-2-methylmalate dehydratase (2MMALD)
   (R)-2-Methylmalate <-> 2-Methylmaleate + Water  (cytosol)

8. 3-isopropylmalate/(R)-2-methylmalate dehydratase (2MMALD2)
   2-Methylmaleate + Water <-> D-erythro-3-Methylmalate  (cytosol)

9. (2R,3S)-3-methylmalate:NAD+ oxidoreductase (IPMD2)
   D-erythro-3-Methylmalate + Nicotinamide adenine dinucleotide -> 2-Oxobutanoate + carbon dioxide + Nicotinamide adenine dinucleotide - reduced  (cytosol)

10. (S)-2-Aceto-2-hydroxybutanoate pyruvate-lyase (carboxylating) (ACHBPL)
   2-Oxobutanoate + Hydroxy ethyl Thiamin diphosphate <-> (S)-2-Aceto-2-hydroxybutanoate + Thiamine diphosphate  (cytosol)
   Genes: 411476.11.peg.2781 and 411476.11.peg.2782

11. (S)-2-Aceto-2-hydroxybutanoate isomerase (2AHBUTI)
   (S)-2-Aceto-2-hydroxybutanoate <-> (R)-3-Hydroxy-3-methyl-2-oxopentanoate  (cytosol)
   Genes: 411476.11.peg.2784

12. (R)-2,3-Dihydroxy-3-methylpentanoate:NADP+ oxidoreductase (23DHMPO)
   (R)-2,3-Dihydroxy-3-methylpentanoate + Nicotinamide adenine dinucleotide phosphate <-> (R)-3-Hydroxy-3-methyl-2-oxopentanoate + proton + Nicotinamide adenine dinucleotide phosphate - reduced  (cytosol)
   Genes: 411476.11.peg.2784

13. ketol-acid reductoisomerase (2-Acetolactate) (KARA2), EC 1.1.1.86
   (S)-2-Aceto-2-hydroxybutanoate + proton + Nicotinamide adenine dinucleotide phosphate - reduced <-> (R)-2,3-Dihydroxy-3-methylpentanoate + Nicotinamide adenine dinucleotide phosphate  (cytosol)
   Genes: 411476.11.peg.2784

14. Dihydroxy-acid dehydratase (2,3-dihydroxy-3-methylpentanoate) (DHAD2), EC 4.2.1.9
   (R)-2,3-Dihydroxy-3-methylpentanoate -> 3-methyl-2-oxopentanoate + Water  (cytosol)
   Genes: 411476.11.peg.2779

15. pyruvatethiamin diphosphate acetaldehydetransferase (ACLS_a)
   proton + pyruvate + Thiamine diphosphate -> carbon dioxide + Hydroxy ethyl Thiamin diphosphate  (cytosol)
   Genes: 411476.11.peg.2781 and 411476.11.peg.2782

16. 2-Acetolactate pyruvate-lyase (carboxylating) (ACLS_b), EC 2.2.1.6
   (S)-2-Acetolactate + Thiamine diphosphate <-> Hydroxy ethyl Thiamin diphosphate + pyruvate  (cytosol)
   Genes: 411476.11.peg.2781 and 411476.11.peg.2782

17. Lipoamide synthase (LPAMS)
   S-Acetyldihydrolipoamide + Thiamine diphosphate -> Hydroxy ethyl Thiamin diphosphate + lipoamide  (cytosol)

18. 3-isopropylmalate dehydrogenase (EC 1.1.1.85) (IPMDr)
   3-Carboxy-2-hydroxy-4-methylpentanoate + Nicotinamide adenine dinucleotide <-> 3-Carboxy-4-methyl-2-oxopentanoate + proton + Nicotinamide adenine dinucleotide - reduced  (cytosol)
   Genes: 411476.11.peg.3924

19. 2-Oxo-4-methyl-3-carboxypentanoate decarboxylation (OMCDC), EC 1.1.1.85
   3-Carboxy-4-methyl-2-oxopentanoate + proton -> 4-methyl-2-oxopentanoate + carbon dioxide  (cytosol)

20. 3-isopropylmalate dehydratase (IPPMIa), EC 4.2.1.33
   3-Carboxy-2-hydroxy-4-methylpentanoate <-> 2-Isopropylmaleate + Water  (cytosol)
   Genes: 411476.11.peg.3926 and 411476.11.peg.3927

21. 2-isopropylmalate hydratase (IPPMIb), EC 4.2.1.33
   2-Isopropylmaleate + Water <-> 3-Carboxy-3-hydroxy-4-methylpentanoate  (cytosol)
   Genes: 411476.11.peg.3926 and 411476.11.peg.3927

22. ketol-acid reductoisomerase (2,3-dihydroxy-3-methylbutanoate) (KARA1), EC 1.1.1.383, 1.1.1.86
   (R)-2,3-Dihydroxy-3-methylbutanoate + Nicotinamide adenine dinucleotide phosphate <-> (S)-2-Acetolactate + proton + Nicotinamide adenine dinucleotide phosphate - reduced  (cytosol)
   Genes: 411476.11.peg.2784

23. (S)-2-Acetolactate isomerase (ALACI)
   (S)-2-Acetolactate <-> 2-Oxo-3-hydroxyisovalerate  (cytosol)
   Genes: 411476.11.peg.2784

24. ketol-acid reductoisomerase (2,3-dihydroxy-3-methylbutanoate) (KARA3)
   (R)-2,3-Dihydroxy-3-methylbutanoate + Nicotinamide adenine dinucleotide phosphate <-> 2-Oxo-3-hydroxyisovalerate + proton + Nicotinamide adenine dinucleotide phosphate - reduced  (cytosol)
   Genes: 411476.11.peg.2784

25. Leucine oxidation by gut bacteria (LEUO)
   2 Water + 3 L-leucine -> carbon dioxide + 2 Isocaproate + Isovalerate, 3-Methylbutanoate + 3 Ammonium  (cytosol)

26. Methylmalonyl Coenzyme A Decarboxylase (MMCD), EC 4.1.1.41, 4.1.1.9
   proton + (S)-methylmalonyl-CoA(5-) -> carbon dioxide + Propanoyl-CoA  (cytosol)
   Genes: (411476.11.peg.3784 and 411476.11.peg.3787) or 411476.11.peg.4466

27. Valine oxidation by gut bacteria (VALO)
   4 Water + 5 L-valine -> carbon dioxide + proton + 6 Isobutyrate, 2-Methylpropanoate + 5 Ammonium  (cytosol)